Thermoanaerobacter sp. X514 (ModelSEED/ProjectNotebooks): Propanoate metabolism
Organism: Thermoanaerobacter sp. X514
4 reactions and 7 genes.
The model file names no subsystems; reactions are grouped by the subsystem or pathway that their identifiers have in BiGG, VMH, KEGG or MetaCyc, so a group may be only a fragment of its pathway.

reaction | equation | compartment | EC | gene rule | PMID
rxn00985: ATP:acetate phosphotransferase | ATP + H+ + Propionate <=> Propionyl phosphate + ADP | cytosol | 2.7.2.1, 2.7.2.15 | peg_1693 or peg_1890 | -
rxn00670: acetyl-CoA:phosphate acetyltransferase | H+ + Propionyl-CoA + Phosphate <=> CoA + Propionyl phosphate | cytosol | 2.3.1.-, 2.3.1.222, 2.3.1.8 | peg_1694 | -
rxn00748: Glycerone-phosphate phospho-lyase | Glycerone-phosphate => 2-Oxopropanal + H+ + Phosphate | cytosol | 4.2.3.3 | peg_2074 | -
rxn01709: Propane-1,2-diol hydro-lyase | 1,2-Propanediol => Propanal + H2O | cytosol | 4.2.1.28 | peg_1907 and peg_1906 and peg_1905 | -